One subsystem of 242750.0 (lanl/friendlyNets), a genome-scale metabolic model of Hallella bergensis: 9 reactions and 8 genes.
The model file names no subsystems; reactions are grouped by the subsystem or pathway that their identifiers have in BiGG, VMH, KEGG or MetaCyc, so a group may be only a fragment of its pathway.

1. UDP-N-acetylmuramoyl-L-alanyl-D-glutamate:(L)-meso-2,6-diaminoheptanedioate gamma-ligase (ADP-forming), EC 6.3.2.13
   meso-2,6-Diaminopimelate + UDP-N-acetylmuramoyl-L-alanyl-D-glutamate + ATP -> UDP-N-acetylmuramoyl-L-alanyl-D-gamma-glutamyl-meso-2-6-diaminopimelate + ADP + Phosphate + H+  (cytosol)
   Genes: EFA42925.1

2. UDP-N-acetylmuramoyl-L-alanyl-D-glutamyl-meso-2,6-diaminoheptanedioate:D-alanyl-D-alanine ligase(ADP-forming), EC 6.3.2.10, 6.3.2.15
   ATP + Ala-Ala + UDP-N-acetylmuramoyl-L-alanyl-D-gamma-glutamyl-meso-2-6-diaminopimelate -> ADP + Phosphate + H+ + UDP-N-acetylmuramoyl-L-alanyl-D-glutamyl-6-carboxy-L-lysyl-D-alanyl- D-alanine  (cytosol)
   Genes: EFA44604.1 or EFA42809.1

3. meso-2,6-diaminoheptanedioate:NADP+ oxidoreductase (deaminating), EC 1.4.1.16
   H2O + NADP + meso-2,6-Diaminopimelate <-> L-2-Amino-6-oxopimelate + NADPH + NH3 + H+  (cytosol)
   Genes: EFA44289.1

4. rxn03012, EC 3.5.99.-
   L-2-Amino-6-oxopimelate -> H2O + H+ + tetrahydrodipicolinate  (cytosol)

5. 2,3,4,5-Tetrahydrodipicolinate:NADP+ oxidoreductase, EC 1.3.1.26
   tetrahydrodipicolinate + NADP <-> NADPH + H+ + Dihydrodipicolinate  (cytosol)
   Genes: EFA45315.1

6. 2,3,4,5-tetrahydrodipicolinate:NADP+ 4-oxidoreductase
   H2O + NADP + tetrahydrodipicolinate <-> NADPH + H+ + (2S,4S)-4-Hydroxy-2,3,4,5-tetrahydrodipicolinate  (cytosol)
   Genes: EFA45315.1

7. L-aspartate-4-semialdehyde hydro-lyase [adding pyruvate and cyclizing; (2S,4S)-4-hydroxy-2,3,4,5-tetrahydrodipicolinate-forming], EC 4.3.3.7
   Pyruvate + L-Aspartate4-semialdehyde <-> (2S,4S)-4-Hydroxy-2,3,4,5-tetrahydrodipicolinate + H2O + H+  (cytosol)
   Genes: EFA43512.1

8. 2,3,4,5-tetrahydrodipicolinate:NAD+ 4-oxidoreductase, EC 1.17.1.8
   H2O + NAD + tetrahydrodipicolinate <-> NADH + H+ + (2S,4S)-4-Hydroxy-2,3,4,5-tetrahydrodipicolinate  (cytosol)
   Genes: EFA45315.1

9. meso-2,6-diaminoheptanedioate carboxy-lyase (L-lysine-forming), EC 4.1.1.20
   H+ + meso-2,6-Diaminopimelate -> L-Lysine + CO2  (cytosol)
   Genes: EFA44162.1 or EFA44784.1

Genes: EFA42925.1, EFA44289.1, EFA44162.1, EFA44784.1, EFA44604.1, EFA42809.1, EFA45315.1, EFA43512.1

Subsystem: Lysine biosynthesis